One subsystem of AGORA2 Parabacteroides merdae ATCC 43184, a genome-scale metabolic model of Parabacteroides merdae ATCC 43184, version 2.01: 11 reactions and 14 genes.
Reactions are grouped by the subsystem they have in other AGORA2 strains.

1. glutamate racemase, EC 5.1.1.3
   D-Glutamate <=> L-glutamate  (cytoplasm)
   Genes: 411477.4.1626.peg

2. Glutamine Synthetase, EC 6.3.1.2
   ATP + L-glutamate + Ammonium => ADP + L-glutamine + proton + hydrogenphosphate  (cytoplasm)
   Genes: 411477.4.1564_19.peg or 411477.4.2200_19.peg or 411477.4.3115_18.peg or 411477.4.748_19.peg

3. glutaminase, EC 1.4.1.13, 1.4.7.1, 3.5.1.2, 3.5.1.38, 4.3.3.6, 6.3.4.2, 6.3.5.2, 6.3.5.4, 6.3.5.5
   L-glutamine + Water => L-glutamate + Ammonium  (cytoplasm)
   Genes: 411477.4.332.peg

4. Glutamate Decarboxylase, EC 4.1.1.15
   L-glutamate + proton => 4-Aminobutanoate + Carbon dioxide  (cytoplasm)
   Genes: 411477.4.peg.333

5. glutamate dehydrogenase (NAD), EC 1.4.1.4
   L-glutamate + Water + Nicotinamide adenine dinucleotide => 2-Oxoglutarate + proton + Nicotinamide adenine dinucleotide - reduced + Ammonium  (cytoplasm)
   Genes: 411477.4.3083_6.peg or 411477.4.3096_6_8.peg

6. glutamate dehydrogenase (NADP), EC 1.4.1.4
   L-glutamate + Water + Nicotinamide adenine dinucleotide phosphate <=> 2-Oxoglutarate + proton + Nicotinamide adenine dinucleotide phosphate - reduced + Ammonium  (cytoplasm)
   Genes: 411477.4.3096_6_8.peg

7. L-Glutamate:NADP+ oxidoreductase (transaminating), EC 1.4.1.13
   2 L-glutamate + Nicotinamide adenine dinucleotide phosphate <=> 2-Oxoglutarate + L-glutamine + proton + Nicotinamide adenine dinucleotide phosphate - reduced  (cytoplasm)
   Genes: 411477.4.peg.2190 and 411477.4.peg.2191

8. glutamate synthase (NADH2), EC 1.4.1.13
   2-Oxoglutarate + L-glutamine + proton + Nicotinamide adenine dinucleotide - reduced => 2 L-glutamate + Nicotinamide adenine dinucleotide  (cytoplasm)
   Genes: 411477.4.2190_1.peg or 411477.4.2191_2.peg

9. glutamate synthase (NADPH), EC 1.4.1.13
   2-Oxoglutarate + L-glutamine + proton + Nicotinamide adenine dinucleotide phosphate - reduced => 2 L-glutamate + Nicotinamide adenine dinucleotide phosphate  (cytoplasm)
   Genes: 411477.4.peg.2190 and 411477.4.peg.2191

10. 1-pyrroline-5-carboxylate dehydrogenase, EC 1.5.1.12
   1-Pyrroline-5-carboxylate + 2 Water + Nicotinamide adenine dinucleotide => L-glutamate + proton + Nicotinamide adenine dinucleotide - reduced  (cytoplasm)
   Genes: 411477.4.peg.1507

11. 1-pyrroline-5-carboxylate dehydrogenase, EC 1.5.1.12
   L-Glutamate 5-semialdehyde + Water + Nicotinamide adenine dinucleotide => L-glutamate + 2 proton + Nicotinamide adenine dinucleotide - reduced  (cytoplasm)
   Genes: 411477.4.peg.1507

Genes: 411477.4.1564_19.peg, 411477.4.2200_19.peg, 411477.4.3115_18.peg, 411477.4.748_19.peg, 411477.4.peg.333, 411477.4.3083_6.peg, 411477.4.3096_6_8.peg, 411477.4.332.peg, 411477.4.peg.2190, 411477.4.peg.2191, 411477.4.1626.peg, 411477.4.2190_1.peg, 411477.4.2191_2.peg, 411477.4.peg.1507

Subsystem: Glutamate metabolism